# Cardiolipin Biosynthesis CL(a-13:0/a-13:0/i-14:0/i-16:0)[rac] (SMP0408015)

Organism: Mus musculus
Category: Metabolite Pathway / Metabolic

## Description
Cardiolipin (CL) is an important component of the inner mitochondrial membrane where it constitutes about 20% of the total lipid composition. It is essential for the optimal function of numerous enzymes that are involved in mitochondrial energy metabolism (Wikipedia). Cardiolipin biosynthesis occurs mainly in the mitochondria, but there also exists an alternative synthesis route for CDP-diacylglycerol that takes place in the endoplasmic reticulum. This second route may supplement this pathway. All membrane-localized enzymes are coloured dark green in the image. First, dihydroxyacetone phosphate (or glycerone phosphate) from glycolysis is used by the cytosolic enzyme glycerol-3-phosphate dehydrogenase [NAD(+)] to synthesize sn-glycerol 3-phosphate. Second, the mitochondrial outer membrane enzyme glycerol-3-phosphate acyltransferase esterifies an acyl-group to the sn-1 position of sn-glycerol 3-phosphate to form 1-acyl-sn-glycerol 3-phosphate (lysophosphatidic acid or LPA). Third, the enzyme 1-acyl-sn-glycerol-3-phosphate acyltransferase converts LPA into phosphatidic acid (PA or 1,2-diacyl-sn-glycerol 3-phosphate) by esterifying an acyl-group to the sn-2 position of the glycerol backbone. PA is then transferred to the inner mitochondrial membrane to continue cardiolipin synthesis. Fourth, magnesium-dependent phosphatidate cytidylyltransferase catalyzes the conversion of PA into CDP-diacylglycerol. Fifth, CDP-diacylglycerol--glycerol-3-phosphate 3-phosphatidyltransferase synthesizes phosphatidylglycerophosphate (PGP). Sixth, phosphatidylglycerophosphatase and protein-tyrosine phosphatase dephosphorylates PGP to form phosphatidylglycerol (PG). Last, cardiolipin synthase catalyzes the synthesis of cardiolipin by transferring a phosphatidyl group from a second CDP-diacylglycerol to PG. It requires a divalent metal cation cofactor.

## Reactions among these elements
1. Dihydroxyacetone phosphate + NADH => Glycerol 3-phosphate + NAD; enzyme: Glycerol-3-phosphate dehydrogenase [NAD(+)], cytoplasmic (Gpd1)
2. Anteisotridecanoyl-CoA + Glycerol 3-phosphate => Coenzyme A + LysoPA(a-13:0/0:0); enzyme: Glycerol-3-phosphate acyltransferase
3. LysoPA(a-13:0/0:0) + Anteisotridecanoyl-CoA => PA(a-13:0/a-13:0) + Coenzyme A; enzyme: 1-Acyl-sn-glycerol-3-phosphate acyltransferase epsilon
4. Cytidine triphosphate + PA(a-13:0/a-13:0) => Pyrophosphate + CDP-DG(a-13:0/a-13:0); enzyme: Phosphatidate cytidylyltransferase 2
5. CDP-DG(a-13:0/a-13:0) + Glycerol 3-phosphate => PGP(a-13:0/a-13:0) + Cytidine monophosphate; enzyme: CDP-diacylglycerol--glycerol-3-phosphate 3-phosphatidyltransferase, mitochondrial

## Proteins
Glycerol-3-phosphate dehydrogenase [NAD(+)], cytoplasmic (Gpd1, P13707); Glycerol-3-phosphate dehydrogenase [NAD(+)], cytoplasmic (Gpd1, Q5DTS5); 1-Acyl-sn-glycerol-3-phosphate acyltransferase epsilon (Agpat5, Q9D1E8); 1-acyl-sn-glycerol-3-phosphate acyltransferase epsilon (Agpat5, Q8CGN6); Phosphatidate cytidylyltransferase 2 (Cds2, Q99L43); Phosphatidate cytidylyltransferase 2 (Cds2, Q6NSU1); CDP-diacylglycerol--glycerol-3-phosphate 3-phosphatidyltransferase, mitochondrial (Pgs1, Q8BHF7); CDP-diacylglycerol--glycerol-3-phosphate 3-phosphatidyltransferase, mitochondrial (Pgs1, Q8R4R7); Phosphatidylglycerophosphatase and protein-tyrosine phosphatase 1 (Ptpmt1, Q66GT5); Phosphatidylglycerophosphatase and protein-tyrosine phosphatase 1 (Ptpmt1, Q9D622); Glycerol-3-phosphate acyltransferase; Cardiolipin synthase

## Genes in the diagram
Gpam, Crls1

## Metabolites
Anteisotridecanoyl-CoA; CDP-DG(a-13:0/a-13:0); CDP-DG(i-14:0/i-16:0); Coenzyme A; Cytidine monophosphate; Cytidine triphosphate; Dihydroxyacetone phosphate; Glycerol 3-phosphate; Hydrogen Ion; LysoPA(a-13:0/0:0); NAD; NADH; PA(a-13:0/a-13:0); PG(16:0/16:0); PGP(a-13:0/a-13:0); Phosphate; Pyrophosphate; Water

## References
PMID 3027100, PMID 3755721, PMID 3015943, PMID 1721057, PMID 16682971, PMID 16141072